One subsystem of AGORA2 Acinetobacter baumannii MDR ZJ06, a genome-scale metabolic model of Acinetobacter baumannii MDR ZJ06, version 2.01: 10 reactions and 17 genes.

reaction | equation | compartment | EC | gene rule | PMID
Alanine Racemase | L-alanine <-> D-alanine | cytosol | 5.1.1.1 | 497978.4.2443.peg | -
D-alanine--D-alanine ligase (EC 6.3.2.4) | 2 D-alanine + ATP -> ADP + D-Alanyl-D-alanine + H+ + phosphate | cytosol | 6.3.2.4 | - | -
D-Amino acid dehydrogenase | D-alanine + FAD + H2O -> FADH2 + Ammonium + Pyruvate | cytosol | 1.4.99.1 | ABZJ_RS11295 or ABZJ_RS00665 | -
ala-L[c]:3-oxopropanoate aminotransferase | 2-methyl-3-oxopropanoate + L-alanine <-> (S)-3-aminoisobutyric acid + Pyruvate | cytosol | 2.6.1.18 | ABZJ_RS12640 | -
Argininosuccinate Lyase | N(omega)-(L-Arginino)succinate <-> L-arginine + Fumarate | cytosol | 4.3.2.1 | 497978.4.2799_25.peg or 497978.4.311_26.peg | -
Argininosuccinate Synthase | L-aspartate + ATP + L-citrulline -> AMP + N(omega)-(L-Arginino)succinate + H+ + Diphosphate | cytosol | 6.3.4.5 | 497978.4.1218_23.peg | -
Asparagine Synthase (Glutamine-Hydrolysing) | L-aspartate + ATP + L-glutamine + H2O -> AMP + L-asparagine + L-glutamate + H+ + Diphosphate | cytosol | 6.3.5.4 | - | -
L-Asparagine Amidohydrolase / Cyanoamino Acid Metabolism / Nitrogen Metabolism Ec:3.5.1.1 Ec:3.5.1.38 | L-asparagine + H2O -> L-aspartate + Ammonium | cytosol | 3.5.1.38 | 497978.4.1602_15.peg or 497978.4.465_16.peg | -
L-aspartase | L-aspartate -> Fumarate + Ammonium | cytosol | 4.3.1.1 | ABZJ_RS09535 | -
Aspartate Transaminase | 2-Oxoglutarate + L-aspartate <-> L-glutamate + Oxaloacetate | cytosol | 2.6.1.1 | 497978.4.1556.peg or 497978.4.1570.peg or 497978.4.2227.peg or 497978.4.234.peg or 497978.4.2595.peg or 497978.4.3652.peg or 497978.4.3717.peg | -

Genes: 497978.4.2443.peg, 497978.4.2799_25.peg, 497978.4.311_26.peg, 497978.4.1218_23.peg, ABZJ_RS09535, 497978.4.1556.peg, 497978.4.1570.peg, 497978.4.2227.peg, 497978.4.234.peg, 497978.4.2595.peg, 497978.4.3652.peg, 497978.4.3717.peg, ABZJ_RS11295, ABZJ_RS00665, ABZJ_RS12640, 497978.4.1602_15.peg, 497978.4.465_16.peg

Subsystem: Alanine and aspartate metabolism